Fatty Acid Metabolism in an organism or community that the file does not name
Subsystem of SRR9274651.asm1 (Gibbons-Lab/2021_microbiome_course_data), a genome-scale metabolic model of an organism or community that the file does not name. It holds 21 reactions and 8 genes.
The model file names no subsystems; reactions are grouped by the subsystem or pathway that their identifiers have in BiGG, VMH, KEGG or MetaCyc, so a group may be only a fragment of its pathway.

reaction | equation | compartment | EC | gene rule | PMID
2 4 dienoyl CoA reductase | 2 trans 4 cis decadienoyl CoA + H+ + NADPH -> Trans-Dec-2-enoyl-CoA + NADP+ | cytosol | - | k141_8_10 | -
Linoleoyl-CoA hydrolase (18:2(9Z,12Z)) | H2O + Linoleic coenzyme A -> CoA + H+ + Linoleic acid (all cis C18:2) n-6 | cytosol | 3.1.2.2 | k141_11_282 | -
Fatty acid  CoA ligase  tetradecenoate | ATP + CoA + Tetradecenoate (n-C14:1) -> AMP + Diphosphate + Tetradecenoyl-CoA (n-C14:1CoA) | cytosol | 6.2.1.3 | k141_12_114 or k141_12_173 or k141_1_28 | -
Fatty acid  CoA ligase  hexanoate | ATP + CoA + Hexanoate (n-C6:0) -> AMP + Hexanoyl-CoA (n-C6:0CoA) + Diphosphate | cytosol | - | - | -
Palmitoyl Coenzyme A Hydrolase | H2O + Vaccenyl coenzyme A -> CoA + H+ + Vaccenic acid | cytosol | - | k141_11_282 | -
Malonyl-CoA Decarboxylase cytoplasmic | H+ + Malonyl CoA -> Acetyl-CoA + CO2 | cytosol | 4.1.1.9 | k141_1_380 and k141_1_381 | -
Fatty acid synthase  n C80   lumped reaction | Acetyl-CoA + 8 H+ + 3 Malonyl CoA + 6 NADPH -> 3 CO2 + 4 CoA + 2 H2O + 6 NADP+ + Octanoate (n-C8:0) | cytosol | 2.3.1.85 | k141_1_382 | -
Fatty acid synthase  n C100 | 3 H+ + Malonyl CoA + 2 NADPH + Octanoate (n-C8:0) -> CO2 + CoA + Decanoate (n-C10:0) + H2O + 2 NADP+ | cytosol | 2.3.1.85 | k141_1_382 | -
Fatty acid synthase  n C120 | Decanoate (n-C10:0) + 3 H+ + Malonyl CoA + 2 NADPH -> CO2 + CoA + Dodecanoate (n-C12:0) + H2O + 2 NADP+ | cytosol | 2.3.1.85 | k141_1_382 | -
Fatty acid synthase  n C140 | Dodecanoate (n-C12:0) + 3 H+ + Malonyl CoA + 2 NADPH -> CO2 + CoA + H2O + 2 NADP+ + Tetradecanoate (n-C14:0) | cytosol | 2.3.1.85 | k141_1_382 | -
Fatty acid synthase  n C160 | 3 H+ + Malonyl CoA + 2 NADPH + Tetradecanoate (n-C14:0) -> CO2 + CoA + H2O + Hexadecanoate (n-C16:0) + 2 NADP+ | cytosol | 2.3.1.85 | k141_1_382 | -
Fatty acid synthase  n C180 | 3 H+ + Hexadecanoate (n-C16:0) + Malonyl CoA + 2 NADPH -> CO2 + CoA + H2O + 2 NADP+ + Octadecanoate (n-C18:0) | cytosol | 2.3.1.85 | k141_1_382 | -
Fatty acid oxidation (octadecanoate) | ATP + 9 CoA + 8 FAD + 8 H2O + 8 NAD+ + Octadecanoate (n-C18:0) -> 9 Acetyl-CoA + AMP + 8 FADH2 + 8 H+ + 8 NADH + Diphosphate | cytosol | - | - | -
Fatty acid synthase  n C181 | 4 H+ + Hexadecanoate (n-C16:0) + Malonyl CoA + 3 NADPH + O2 -> CO2 + CoA + 3 H2O + 3 NADP+ + Octadecenoate (n-C18:1) | cytosol | - | k141_1_382 | -
Fatty acid synthase  n C161 | 4 H+ + Malonyl CoA + 3 NADPH + O2 + Tetradecanoate (n-C14:0) -> CO2 + CoA + 3 H2O + Hexadecenoate (n-C16:1) + 3 NADP+ | cytosol | - | k141_1_382 | -
FAO11 | ATP + 8 CoA + 6 FAD + 7 H2O + Hexadecenoate (n-C16:1) + 7 NAD+ -> 8 Acetyl-CoA + AMP + 6 FADH2 + 7 H+ + 7 NADH + Diphosphate | cytosol | - | - | -
Long-Chain-Fatty-Acid Coenzyme A Ligase | ATP + CoA + Dodecanoate (n-C12:0) -> AMP + Dodecanoyl-CoA (n-C12:0CoA) + Diphosphate | cytosol | - | k141_12_114 or k141_12_173 or k141_1_28 | -
Fatty acid CoA thioesterase  pentanoate | H2O + Pentanoyl-CoA -> CoA + H+ + Pentanoate | cytosol | - | k141_11_282 | -
Fatty acid  CoA ligase  pentanoate | ATP + CoA + Pentanoate -> AMP + Diphosphate + Pentanoyl-CoA | cytosol | - | - | -
Fatty acid CoA thioesterase  heptanoate | H2O + Heptanoyl-COA -> CoA + H+ + Heptanoate | cytosol | - | k141_11_282 | -
Acyl-CoA synthetase (7:0) | ATP + CoA + Heptanoate -> AMP + Heptanoyl-COA + Diphosphate | cytosol | - | k141_12_114 or k141_1_28 | -